# Metabolic pathways - Treponema pallidum subsp. pallidum Sea 81-4 (part 2 of 2)
KEGG pathway tpas01100
Organism: Treponema pallidum subsp. pallidum Sea 81-4 (Prokaryotes > Bacteria > Spirochaetota > Treponema)
Projected from a reference pathway through KEGG orthologs, so not all of it need apply to this organism.
Only part of this genome's gene assignments is listed here.

Further reactions
- D-Ribose 5-phosphate <=> 5-Phospho-alpha-D-ribose 1-diphosphate. ATP + D-Ribose 5-phosphate <=> AMP + 5-Phospho-alpha-D-ribose 1-diphosphate (R01049, EC 2.7.6.1). Catalysed by ribose-phosphate pyrophosphokinase: TPSea814_000294.
- CoA <=> Acyl-carrier protein. CoA + Apo-[acyl-carrier protein] <=> Adenosine 3',5'-bisphosphate + Acyl-carrier protein (R01625, EC 2.7.8.7). Catalysed by holo-[acyl-carrier protein] synthase: acpS (TPSea814_000828).
- Propanoyl-CoA <=> Propanoyl phosphate. Propanoyl-CoA + Orthophosphate <=> Propanoyl phosphate + CoA (R00921, EC 2.3.1.8). Catalysed by phosphate acetyltransferase: TPSea814_000094.
- L-Glutamate <=> D-Glutamate (R00260, EC 5.1.1.3). Catalysed by glutamate racemase: TPSea814_000406.
- 2-Oxoglutarate <=> L-Glutamate. 2 L-Glutamate + NADP+ <=> L-Glutamine + 2-Oxoglutarate + NADPH + H+ (R00114, EC 1.4.1.13). Catalysed by glutamate synthase (NADPH) small chain: TPSea814_000735.
- (4R)-4-Hydroxy-2-oxoglutarate <=> L-erythro-4-Hydroxyglutamate. L-erythro-4-Hydroxyglutamate + 2-Oxoglutarate <=> (4R)-4-Hydroxy-2-oxoglutarate + L-Glutamate (R05052, EC 2.6.1.1). Catalysed by aspartate aminotransferase: TPSea814_000223.
- Pyridoxine <=> Pyridoxine phosphate. ATP + Pyridoxine <=> ADP + Pyridoxine phosphate (R01909, EC 2.7.1.35). Catalysed by pyridoxine kinase: TPSea814_000115.
- Pyruvate <=> (R)-Lactate. (R)-Lactate + NAD+ <=> Pyruvate + NADH + H+ (R00704, EC 1.1.1.28). Catalysed by D-lactate dehydrogenase: TPSea814_0000037.
- L-Cysteate <=> 3-Sulfopyruvate. L-Cysteate + 2-Oxoglutarate <=> 3-Sulfopyruvate + L-Glutamate (R02433, EC 2.6.1.1). Catalysed by aspartate aminotransferase: TPSea814_000223.
- D-Alanine <=> D-Alanyl-D-alanine. ATP + 2 D-Alanine <=> ADP + Orthophosphate + D-Alanyl-D-alanine (R01150, EC 6.3.2.4). Catalysed by D-alanine-D-alanine ligase: ddl (TPSea814_000670).
- 3-Sulfinylpyruvate <=> 3-Sulfino-L-alanine. 3-Sulfino-L-alanine + 2-Oxoglutarate <=> 3-Sulfinylpyruvate + L-Glutamate (R02619, EC 2.6.1.1). Catalysed by aspartate aminotransferase: TPSea814_000223.
- L-Cysteine + [Enzyme]-cysteine <=> [Enzyme]-S-sulfanylcysteine. [Enzyme]-cysteine + L-Cysteine <=> [Enzyme]-S-sulfanylcysteine + L-Alanine (R07460, EC 2.8.1.7). Catalysed by cysteine desulfurase: TPSea814_000863.
- Mercaptopyruvate <=> L-Cysteine. L-Cysteine + 2-Oxoglutarate <=> Mercaptopyruvate + Glutamate (R00896, EC 2.6.1.1). Catalysed by aspartate aminotransferase: TPSea814_000223.
- Oxaloacetate <=> Pyruvate. Oxaloacetate + 2 Sodium cation <=> Pyruvate + CO2 + 2 Sodium cation (R12212, EC 7.2.4.2). Catalysed by oxaloacetate decarboxylase (Na+ extruding) subunit alpha: TPSea814_000056; carboxybiotin decarboxylase: TPSea814_000057.
- D-Fructose 6-phosphate <=> D-Fructose 1,6-bisphosphate. Diphosphate + D-Fructose 6-phosphate <=> Orthophosphate + D-Fructose 1,6-bisphosphate (R00764, EC 2.7.1.90). Catalysed by diphosphate-dependent phosphofructokinase: TPSea814_000542.
- GTP <=> 3',5'-Cyclic GMP. GTP <=> 3',5'-Cyclic GMP + Diphosphate (R00434, EC 4.6.1.1). Catalysed by adenylate cyclase: TPSea814_000485.
- Xanthosine 5'-phosphate <=> Xanthosine. Xanthosine 5'-phosphate + H2O <=> Xanthosine + Orthophosphate (R02719, EC 3.1.3.5). Catalysed by 5'/3'-nucleotidase: TPSea814_000419; 5'-nucleotidase / UDP-sugar diphosphatase: TPSea814_000104.
- Xanthosine <=> Xanthine. Xanthosine + Orthophosphate <=> Xanthine + alpha-D-Ribose 1-phosphate (R02297, EC 2.4.2.1). Catalysed by purine-nucleoside phosphorylase: TPSea814_000734.
- dGTP <=> dGMP. dGTP + H2O <=> dGMP + Diphosphate (R01855, EC 3.6.1.-). Catalysed by XTP/dITP diphosphohydrolase: TPSea814_000438.
- Deoxyguanosine <=> dGMP. dGMP + H2O <=> Deoxyguanosine + Orthophosphate (R01968, EC 3.1.3.5). Catalysed by 5'/3'-nucleotidase: TPSea814_000419; 5'-nucleotidase / UDP-sugar diphosphatase: TPSea814_000104.
- Deoxyguanosine <=> Guanine. Deoxyguanosine + Orthophosphate <=> Guanine + 2-Deoxy-D-ribose 1-phosphate (R01969, EC 2.4.2.1). Catalysed by purine-nucleoside phosphorylase: TPSea814_000734.
- Folinic acid <=> 5,10-Methenyltetrahydrofolate. ATP + Folinic acid + H+ <=> ADP + Orthophosphate + 5,10-Methenyltetrahydrofolate (R02301, EC 6.3.3.2). Catalysed by 5-formyltetrahydrofolate cyclo-ligase: TPSea814_000694.
- Tetrahydrofolate <=> 10-Formyltetrahydrofolate. L-Methionyl-tRNA + 10-Formyltetrahydrofolate <=> Tetrahydrofolate + N-Formylmethionyl-tRNA (R03940, EC 2.1.2.9). Catalysed by methionyl-tRNA formyltransferase: TPSea814_000756.
- Adenosine <=> Adenine. Adenosine + Orthophosphate <=> Adenine + alpha-D-Ribose 1-phosphate (R01561, EC 2.4.2.1). Catalysed by purine-nucleoside phosphorylase: TPSea814_000734.
- AMP <=> Adenine. AMP + Diphosphate <=> Adenine + 5-Phospho-alpha-D-ribose 1-diphosphate (R00190, EC 2.4.2.7). Catalysed by adenine phosphoribosyltransferase: TPSea814_001039.
- ATP <=> 3',5'-Cyclic AMP. ATP <=> 3',5'-Cyclic AMP + Diphosphate (R00089, EC 4.6.1.1). Catalysed by adenylate cyclase: TPSea814_000485.
- dADP <=> dAMP. ATP + dAMP <=> ADP + dADP (R01547, EC 2.7.4.3). Catalysed by adenylate kinase: TPSea814_000595.
- dAMP <=> Deoxyadenosine. dAMP + H2O <=> Deoxyadenosine + Orthophosphate (R02088, EC 3.1.3.5). Catalysed by 5'/3'-nucleotidase: TPSea814_000419; 5'-nucleotidase / UDP-sugar diphosphatase: TPSea814_000104.
- Deoxyadenosine <=> Adenine. Deoxyadenosine + Orthophosphate <=> Adenine + 2-Deoxy-D-ribose 1-phosphate (R02557, EC 2.4.2.1). Catalysed by purine-nucleoside phosphorylase: TPSea814_000734.
- 1-(5'-Phosphoribosyl)-5-amino-4-imidazolecarboxamide <=> 5-Amino-4-imidazolecarboxyamide. 1-(5'-Phosphoribosyl)-5-amino-4-imidazolecarboxamide + Diphosphate <=> 5-Amino-4-imidazolecarboxyamide + 5-Phospho-alpha-D-ribose 1-diphosphate (R04378, EC 2.4.2.7). Catalysed by adenine phosphoribosyltransferase: TPSea814_001039.
- Hypoxanthine <=> Deoxyinosine. Deoxyinosine + Orthophosphate <=> Hypoxanthine + 2-Deoxy-D-ribose 1-phosphate (R02748, EC 2.4.2.1). Catalysed by purine-nucleoside phosphorylase: TPSea814_000734.
- Dimethylallyl diphosphate <=> tRNA containing 6-isopentenyladenosine. Dimethylallyl diphosphate + tRNA adenine <=> Diphosphate + tRNA containing 6-isopentenyladenosine (R01122, EC 2.5.1.75). Catalysed by tRNA dimethylallyltransferase: miaA (TPSea814_000637).
- D-Fructose <=> D-Fructose 6-phosphate. ATP + D-Fructose <=> ADP + D-Fructose 6-phosphate (R00760, EC 2.7.1.1). Catalysed by hexokinase: TPSea814_000505.
- D-Fructose 1-phosphate <=> Glycerone phosphate. D-Fructose 1-phosphate <=> Glycerone phosphate + D-Glyceraldehyde (R02568, EC 4.1.2.13). Catalysed by fructose-bisphosphate aldolase, class II: TPSea814_000662.
- beta-D-Glucose <=> beta-D-Glucose 6-phosphate. ATP + beta-D-Glucose <=> ADP + beta-D-Glucose 6-phosphate (R01600, EC 2.7.1.1). Catalysed by hexokinase: TPSea814_000505.
- CMP <=> Cytidine. CMP + H2O <=> Cytidine + Orthophosphate (R00511, EC 3.1.3.5). Catalysed by 5'/3'-nucleotidase: TPSea814_000419; 5'-nucleotidase / UDP-sugar diphosphatase: TPSea814_000104.
- CMP <=> Cytidine. ATP + Cytidine <=> ADP + CMP (R00513, EC 2.7.1.48). Catalysed by uridine kinase: TPSea814_000667.
- CMP <=> Cytidine. UTP + Cytidine <=> UDP + CMP (R00516). Catalysed by uridine kinase: TPSea814_000667.
- CMP <=> Cytidine. GTP + Cytidine <=> GDP + CMP (R00517, EC 2.7.1.48). Catalysed by uridine kinase: TPSea814_000667.
- CMP <=> Cytidine. dATP + Cytidine <=> dADP + CMP (R01548). Catalysed by uridine kinase: TPSea814_000667.
- CMP <=> Cytidine. dGTP + Cytidine <=> dGDP + CMP (R02091). Catalysed by uridine kinase: TPSea814_000667.
- CMP <=> Cytidine. dCTP + Cytidine <=> dCDP + CMP (R02371). Catalysed by uridine kinase: TPSea814_000667.
- CMP <=> Cytidine. dUTP + Cytidine <=> dUDP + CMP (R02372). Catalysed by uridine kinase: TPSea814_000667.
- CDP <=> CMP. ATP + CMP <=> ADP + CDP (R00512, EC 2.7.4.25). Catalysed by CMP/dCMP kinase: TPSea814_000342.
- dUDP <=> dUMP. ATP + dUMP <=> ADP + dUDP (R02098, EC 2.7.4.9). Catalysed by dTMP kinase: TPSea814_000354.
- dUMP <=> dCMP. dCMP + H2O <=> dUMP + Ammonia (R01663, EC 3.5.4.12). Catalysed by dCMP deaminase: TPSea814_000274.
- L-Lysine <=> (3S)-3,6-Diaminohexanoate (R00461, EC 5.4.3.2). Catalysed by lysine 2,3-aminomutase: TPSea814_000121.
- Glutaconyl-1-CoA <=> Crotonoyl-CoA. Glutaconyl-1-CoA <=> Crotonoyl-CoA + CO2 (R03028, EC 1.3.8.6, 7.2.4.5). Catalysed by carboxybiotin decarboxylase: TPSea814_000057.
- L-Serine <=> 5,10-Methylenetetrahydromethanopterin. L-Serine + 5,6,7,8-Tetrahydromethanopterin <=> 5,10-Methylenetetrahydromethanopterin + Glycine + H2O (R09099, EC 2.1.2.1). Catalysed by glycine hydroxymethyltransferase: TPSea814_000329.
- Hydroxyproline <=> L-1-Pyrroline-3-hydroxy-5-carboxylate. Hydroxyproline + NAD+ <=> L-1-Pyrroline-3-hydroxy-5-carboxylate + NADH + H+ (R03291, EC 1.5.1.2). Catalysed by pyrroline-5-carboxylate reductase: TPSea814_000797.
- Hydroxyproline <=> L-1-Pyrroline-3-hydroxy-5-carboxylate. Hydroxyproline + NADP+ <=> L-1-Pyrroline-3-hydroxy-5-carboxylate + NADPH + H+ (R03293, EC 1.5.1.2). Catalysed by pyrroline-5-carboxylate reductase: TPSea814_000797.
- alpha-D-Ribose 1-phosphate <=> D-Ribose 5-phosphate (R01057, EC 5.4.2.2). Catalysed by phosphoglucomutase: TPSea814_000642.
- UMP <=> Uridine. UMP + H2O <=> Uridine + Orthophosphate (R00963, EC 3.1.3.5). Catalysed by 5'/3'-nucleotidase: TPSea814_000419; 5'-nucleotidase / UDP-sugar diphosphatase: TPSea814_000104.
- UMP <=> Uracil. UMP + Diphosphate <=> Uracil + 5-Phospho-alpha-D-ribose 1-diphosphate (R00966, EC 2.4.2.9). Catalysed by uracil phosphoribosyltransferase: TPSea814_000448.
- UMP <=> Uridine. UTP + Uridine <=> UDP + UMP (R00967). Catalysed by uridine kinase: TPSea814_000667.
- UMP <=> Uridine. GTP + Uridine <=> GDP + UMP (R00968, EC 2.7.1.48). Catalysed by uridine kinase: TPSea814_000667.
- UMP <=> Uridine. ITP + Uridine <=> IDP + UMP (R00970). Catalysed by uridine kinase: TPSea814_000667.
- UMP <=> Uridine. dGTP + Uridine <=> dGDP + UMP (R01880). Catalysed by uridine kinase: TPSea814_000667.
- UMP <=> Uridine. dTTP + Uridine <=> dTDP + UMP (R02097). Catalysed by uridine kinase: TPSea814_000667.
- UMP <=> Uridine. dCTP + Uridine <=> dCDP + UMP (R02327). Catalysed by uridine kinase: TPSea814_000667.
- UMP <=> Uridine. dUTP + Uridine <=> dUDP + UMP (R02332). Catalysed by uridine kinase: TPSea814_000667.
- Thiamin diphosphate <=> Thiamin triphosphate. Thiamin diphosphate + ADP <=> Thiamin triphosphate + AMP (R11319, EC 2.7.4.3). Catalysed by adenylate kinase: TPSea814_000595.
- meso-2,6-Diaminoheptanedioate <=> UDP-N-acetylmuramoyl-L-alanyl-gamma-D-glutamyl-meso-2,6-diaminopimelate. ATP + UDP-N-acetylmuramoyl-L-alanyl-D-glutamate + meso-2,6-Diaminoheptanedioate <=> ADP + Orthophosphate + UDP-N-acetylmuramoyl-L-alanyl-gamma-D-glutamyl-meso-2,6-diaminopimelate (R02788, EC 6.3.2.13). Catalysed by UDP-N-acetylmuramoyl-L-alanyl-D-glutamate--2,6-diaminopimelate ligase: TPSea814_000933.
- UDP-N-acetylmuramoyl-L-alanyl-gamma-D-glutamyl-meso-2,6-diaminopimelate <=> UDP-N-acetylmuramoyl-L-alanyl-D-glutamyl-6-carboxy-L-lysyl-D-alanyl-D-alanine. ATP + UDP-N-acetylmuramoyl-L-alanyl-gamma-D-glutamyl-meso-2,6-diaminopimelate + D-Alanyl-D-alanine <=> ADP + Orthophosphate + UDP-N-acetylmuramoyl-L-alanyl-D-glutamyl-6-carboxy-L-lysyl-D-alanyl-D-alanine (R04617, EC 6.3.2.10). Catalysed by UDP-N-acetylmuramoyl-tripeptide--D-alanyl-D-alanine ligase: TPSea814_000386.
- UDP-N-acetylmuramoyl-L-alanyl-D-glutamyl-6-carboxy-L-lysyl-D-alanyl-D-alanine <=> Undecaprenyl-diphospho-N-acetylmuramoyl-L-alanyl-D-glutamyl-meso-2,6-diaminopimeloyl-D-alanyl-D-alanine. UDP-N-acetylmuramoyl-L-alanyl-D-glutamyl-6-carboxy-L-lysyl-D-alanyl-D-alanine + di-trans,poly-cis-Undecaprenyl phosphate <=> UMP + Undecaprenyl-diphospho-N-acetylmuramoyl-L-alanyl-D-glutamyl-meso-2,6-diaminopimeloyl-D-alanyl-D-alanine (R05630, EC 2.7.8.13). Catalysed by phospho-N-acetylmuramoyl-pentapeptide-transferase: TPSea814_000345.
- Undecaprenyl-diphospho-N-acetylmuramoyl-L-alanyl-D-glutamyl-meso-2,6-diaminopimeloyl-D-alanyl-D-alanine <=> Undecaprenyl-diphospho-N-acetylmuramoyl-(N-acetylglucosamine)-L-alanyl-D-glutamyl-meso-2,6-diaminopimeloyl-D-alanyl-D-alanine. Undecaprenyl-diphospho-N-acetylmuramoyl-L-alanyl-D-glutamyl-meso-2,6-diaminopimeloyl-D-alanyl-D-alanine + UDP-N-acetyl-alpha-D-glucosamine <=> Undecaprenyl-diphospho-N-acetylmuramoyl-(N-acetylglucosamine)-L-alanyl-D-glutamyl-meso-2,6-diaminopimeloyl-D-alanyl-D-alanine + UDP (R05032, EC 2.4.1.227). Catalysed by UDP-N-acetylglucosamine--N-acetylmuramyl-(pentapeptide) pyrophosphoryl-undecaprenol N-acetylglucosamine transferase: murG (TPSea814_000523).
- Nicotinate D-ribonucleotide <=> Nicotinate. Nicotinate D-ribonucleotide + Diphosphate + ADP + Orthophosphate <=> Nicotinate + 5-Phospho-alpha-D-ribose 1-diphosphate + ATP + H2O + H+ (R01724, EC 6.3.4.21). Catalysed by nicotinate phosphoribosyltransferase: TPSea814_000628.
- Nicotinate D-ribonucleotide <=> Nicotinate D-ribonucleoside. Nicotinate D-ribonucleotide + H2O <=> Nicotinate D-ribonucleoside + Orthophosphate (R03346, EC 3.1.3.5). Catalysed by 5'/3'-nucleotidase: TPSea814_000419; 5'-nucleotidase / UDP-sugar diphosphatase: TPSea814_000104.
- Nicotinate D-ribonucleoside <=> Nicotinate. Nicotinate D-ribonucleoside + Orthophosphate <=> Nicotinate + alpha-D-Ribose 1-phosphate + H+ (R02295, EC 2.4.2.1). Catalysed by purine-nucleoside phosphorylase: TPSea814_000734.
- NAD+ <=> NADP+. ATP + NAD+ <=> ADP + NADP+ (R00104, EC 2.7.1.23). Catalysed by NAD+ kinase: TPSea814_000441.
- dCDP <=> dCMP. ATP + dCMP <=> ADP + dCDP (R01665, EC 2.7.4.25). Catalysed by CMP/dCMP kinase: TPSea814_000342.
- L-Alanine <=> D-Alanine (R00401, EC 5.1.1.1). Catalysed by alanine racemase: TPSea814_000681.
- Pyridoxamine phosphate <=> Pyridoxamine. ATP + Pyridoxamine <=> ADP + Pyridoxamine phosphate (R02493, EC 2.7.1.35). Catalysed by pyridoxine kinase: TPSea814_000115.
- Thymidine <=> dTMP. dTMP + H2O <=> Thymidine + Orthophosphate (R01569, EC 3.1.3.5). Catalysed by 5'/3'-nucleotidase: TPSea814_000419; 5'-nucleotidase / UDP-sugar diphosphatase: TPSea814_000104.
- Biotin <=> Biotinyl-5'-AMP. ATP + Biotin <=> Diphosphate + Biotinyl-5'-AMP (R01074, EC 6.3.4.15). Catalysed by BirA family transcriptional regulator, biotin operon repressor / biotin---[acetyl-CoA-carboxylase] ligase: TPSea814_000357.
- Biotinyl-5'-AMP <=> Holo-[carboxylase]. Biotinyl-5'-AMP + Apo-[carboxylase] <=> AMP + Holo-[carboxylase] (R05145, EC 6.3.4.15). Catalysed by BirA family transcriptional regulator, biotin operon repressor / biotin---[acetyl-CoA-carboxylase] ligase: TPSea814_000357.
- Propanoate <=> Propanoyl phosphate. ATP + Propanoate <=> ADP + Propanoyl phosphate (R01353, EC 2.7.2.1). Catalysed by acetate kinase: TPSea814_000476.
- D-Tagatose 6-phosphate <=> D-Tagatose 1,6-bisphosphate. D-Tagatose 6-phosphate + ATP <=> D-Tagatose 1,6-bisphosphate + ADP (R03236, EC 2.7.1.11). Catalysed by 6-phosphofructokinase 1: TPSea814_000108.
- D-Tagatose 6-phosphate <=> D-Tagatose 1,6-bisphosphate. CTP + D-Tagatose 6-phosphate <=> CDP + D-Tagatose 1,6-bisphosphate (R03237, EC 2.7.1.11). Catalysed by 6-phosphofructokinase 1: TPSea814_000108.
- D-Tagatose 6-phosphate <=> D-Tagatose 1,6-bisphosphate. UTP + D-Tagatose 6-phosphate <=> UDP + D-Tagatose 1,6-bisphosphate (R03238, EC 2.7.1.11). Catalysed by 6-phosphofructokinase 1: TPSea814_000108.
- D-Tagatose 6-phosphate <=> D-Tagatose 1,6-bisphosphate. ITP + D-Tagatose 6-phosphate <=> IDP + D-Tagatose 1,6-bisphosphate (R03239, EC 2.7.1.11). Catalysed by 6-phosphofructokinase 1: TPSea814_000108.
- 3'-Phosphoadenylyl sulfate <=> Adenylyl sulfate. 3'-Phosphoadenylyl sulfate + H2O <=> Adenylyl sulfate + Orthophosphate (R00508, EC 3.1.3.7). Catalysed by bifunctional oligoribonuclease and PAP phosphatase NrnA: TPSea814_000436.
- sn-Glycerol 3-phosphate <=> Glycerone phosphate. sn-Glycerol 3-phosphate + NAD+ <=> Glycerone phosphate + NADH + H+ (R00842, EC 1.1.1.94). Catalysed by glycerol-3-phosphate dehydrogenase (NAD(P)+): gpsA (TPSea814_001009).
- sn-Glycerol 3-phosphate <=> Glycerone phosphate. sn-Glycerol 3-phosphate + NADP+ <=> Glycerone phosphate + NADPH + H+ (R00844, EC 1.1.1.94). Catalysed by glycerol-3-phosphate dehydrogenase (NAD(P)+): gpsA.
- CDP-diacylglycerol <=> Phosphatidylglycerophosphate. CDP-diacylglycerol + sn-Glycerol 3-phosphate <=> CMP + Phosphatidylglycerophosphate (R01801, EC 2.7.8.5). Catalysed by CDP-diacylglycerol---glycerol-3-phosphate 3-phosphatidyltransferase: TPSea814_000256, TPSea814_000730.
- D-Glucose 6-phosphate <=> D-Glucose. ATP + D-Glucose <=> ADP + D-Glucose 6-phosphate (R00299, EC 2.7.1.1). Catalysed by hexokinase: TPSea814_000505.
- D-Glucose 6-phosphate <=> D-Fructose 6-phosphate (R00771, EC 5.3.1.9). Catalysed by glucose-6-phosphate isomerase: pgi.
- 4-Hydroxy-2-oxoglutarate <=> Glyoxylate. 4-Hydroxy-2-oxoglutarate <=> Pyruvate + Glyoxylate (R00470, EC 4.1.3.42). Catalysed by 2-dehydro-3-deoxyphosphogluconate aldolase / (4S)-4-hydroxy-2-oxoglutarate aldolase: TPSea814_000568.
- L-Asparagine <=> L-Aspartate. ATP + L-Aspartate + Ammonia <=> AMP + Diphosphate + L-Asparagine (R00483, EC 6.3.1.1). Catalysed by aspartate--ammonia ligase: TPSea814_000556.
- ITP <=> IMP. ITP + H2O <=> IMP + Diphosphate (R00720, EC 3.6.1.66). Catalysed by XTP/dITP diphosphohydrolase: TPSea814_000438.
- ITP <=> IDP. ATP + IDP <=> ADP + ITP (R00722, EC 2.7.4.6). Catalysed by nucleoside-diphosphate kinase: TPSea814_001010.
- ADP-ribose <=> D-Ribose 5-phosphate. ADP-ribose + H2O <=> AMP + D-Ribose 5-phosphate (R01054, EC 3.6.1.13, 3.6.1.-). Catalysed by ADP-ribose diphosphatase: TPSea814_000731.
- Deoxycytidine <=> dCMP. dCMP + H2O <=> Deoxycytidine + Orthophosphate (R01664, EC 3.1.3.5). Catalysed by 5'/3'-nucleotidase: TPSea814_000419; 5'-nucleotidase / UDP-sugar diphosphatase: TPSea814_000104.
- D-Glucosamine <=> D-Glucosamine 6-phosphate. ATP + D-Glucosamine <=> ADP + D-Glucosamine 6-phosphate (R01961, EC 2.7.1.1). Catalysed by hexokinase: TPSea814_000505.
- Nicotinamide-beta-riboside <=> Nicotinamide. Nicotinamide-beta-riboside + Orthophosphate <=> Nicotinamide + alpha-D-Ribose 1-phosphate (R02294, EC 2.4.2.1). Catalysed by purine-nucleoside phosphorylase: TPSea814_000734.
- Nicotinamide-beta-riboside <=> Nicotinamide D-ribonucleotide. Nicotinamide D-ribonucleotide + H2O <=> Nicotinamide-beta-riboside + Orthophosphate (R02323, EC 3.1.3.5). Catalysed by 5'/3'-nucleotidase: TPSea814_000419; 5'-nucleotidase / UDP-sugar diphosphatase: TPSea814_000104.
- Nicotinamide D-ribonucleotide <=> NAD+. ATP + Nicotinamide D-ribonucleotide <=> Diphosphate + NAD+ (R00137, EC 2.7.7.18). Catalysed by nicotinate-nucleotide adenylyltransferase: TPSea814_000741.
- Deoxyuridine <=> dUMP. dUMP + H2O <=> Deoxyuridine + Orthophosphate (R02102, EC 3.1.3.5). Catalysed by 5'/3'-nucleotidase: TPSea814_000419; 5'-nucleotidase / UDP-sugar diphosphatase: TPSea814_000104.
- Deoxyuridine <=> Uracil. Deoxyuridine + Orthophosphate <=> Uracil + 2-Deoxy-D-ribose 1-phosphate (R02484, EC 2.4.2.3, 2.4.2.1). Catalysed by uridine phosphorylase: TPSea814_001027; purine-nucleoside phosphorylase: TPSea814_000734.
- beta-D-Fructose 6-phosphate <=> alpha-D-Glucose 6-phosphate. alpha-D-Glucose 6-phosphate <=> beta-D-Fructose 6-phosphate (R02740, EC 5.3.1.9). Catalysed by glucose-6-phosphate isomerase: pgi.
- 2-Deoxy-D-ribose 5-phosphate <=> D-Glyceraldehyde 3-phosphate. 2-Deoxy-D-ribose 5-phosphate <=> D-Glyceraldehyde 3-phosphate + Acetaldehyde (R01066, EC 4.1.2.4). Catalysed by deoxyribose-phosphate aldolase: TPSea814_000264.
- UDP-N-acetylmuramoyl-L-alanine <=> UDP-N-acetylmuramoyl-L-alanyl-D-glutamate. ATP + UDP-N-acetylmuramoyl-L-alanine + D-Glutamate <=> ADP + Orthophosphate + UDP-N-acetylmuramoyl-L-alanyl-D-glutamate (R02783, EC 6.3.2.9). Catalysed by UDP-N-acetylmuramoylalanine--D-glutamate ligase: TPSea814_000903.
- UDP-N-acetylmuramoyl-L-alanyl-gamma-D-glutamyl-L-lysine <=> UDPMurNAc(oyl-L-Ala-D-gamma-Glu-L-Lys-D-Ala-D-Ala). ATP + UDP-N-acetylmuramoyl-L-alanyl-gamma-D-glutamyl-L-lysine + D-Alanyl-D-alanine <=> ADP + Orthophosphate + UDPMurNAc(oyl-L-Ala-D-gamma-Glu-L-Lys-D-Ala-D-Ala) (R04573, EC 6.3.2.10). Catalysed by UDP-N-acetylmuramoyl-tripeptide--D-alanyl-D-alanine ligase: TPSea814_000386.
- UDPMurNAc(oyl-L-Ala-D-gamma-Glu-L-Lys-D-Ala-D-Ala) <=> MurAc(oyl-L-Ala-D-gamma-Glu-L-Lys-D-Ala-D-Ala)-diphospho-undecaprenol. UDPMurNAc(oyl-L-Ala-D-gamma-Glu-L-Lys-D-Ala-D-Ala) + di-trans,poly-cis-Undecaprenyl phosphate <=> UMP + MurAc(oyl-L-Ala-D-gamma-Glu-L-Lys-D-Ala-D-Ala)-diphospho-undecaprenol (R05629, EC 2.7.8.13). Catalysed by phospho-N-acetylmuramoyl-pentapeptide-transferase: TPSea814_000345.
- MurAc(oyl-L-Ala-D-gamma-Glu-L-Lys-D-Ala-D-Ala)-diphospho-undecaprenol <=> Undecaprenyl-diphospho-N-acetylmuramoyl-(N-acetylglucosamine)-L-alanyl-gamma-D-glutamyl-L-lysyl-D-alanyl-D-alanine. MurAc(oyl-L-Ala-D-gamma-Glu-L-Lys-D-Ala-D-Ala)-diphospho-undecaprenol + UDP-N-acetyl-alpha-D-glucosamine <=> Undecaprenyl-diphospho-N-acetylmuramoyl-(N-acetylglucosamine)-L-alanyl-gamma-D-glutamyl-L-lysyl-D-alanyl-D-alanine + UDP (R05662, EC 2.4.1.227). Catalysed by UDP-N-acetylglucosamine--N-acetylmuramyl-(pentapeptide) pyrophosphoryl-undecaprenol N-acetylglucosamine transferase: murG.
- XTP <=> Xanthosine 5'-phosphate. XTP + H2O <=> Xanthosine 5'-phosphate + Diphosphate (R02720, EC 3.6.1.66). Catalysed by XTP/dITP diphosphohydrolase: TPSea814_000438.
- Pantetheine <=> Pantetheine 4'-phosphate. ATP + Pantetheine <=> ADP + Pantetheine 4'-phosphate (R02971, EC 2.7.1.33). Catalysed by type III pantothenate kinase: TPSea814_000431.
- UDP-N-acetylmuramoyl-L-alanine <=> UDP-N-acetylmuramate. ATP + UDP-N-acetylmuramate + L-Alanine <=> ADP + Orthophosphate + UDP-N-acetylmuramoyl-L-alanine (R03193, EC 6.3.2.8). Catalysed by UDP-N-acetylmuramate--alanine ligase: murC (TPSea814_000341).
- 3'-AMP <=> Adenosine. 3'-AMP + H2O <=> Adenosine + Orthophosphate (R01562, EC 3.1.3.6). Catalysed by 5'/3'-nucleotidase: TPSea814_000419.
- 3'-UMP <=> Uridine. 3'-UMP + H2O <=> Uridine + Orthophosphate (R01877, EC 3.1.3.6). Catalysed by 5'/3'-nucleotidase: TPSea814_000419.
- L-Selenocysteine <=> L-Alanine + Hydrogen selenide. L-Selenocysteine + Reduced acceptor <=> Hydrogen selenide + L-Alanine + Acceptor (R03599, EC 4.4.1.16). Catalysed by cysteine desulfurase / selenocysteine lyase: TPSea814_000614.
- Glutaminyl-tRNA <=> L-Glutamyl-tRNA(Gln). Glutaminyl-tRNA + L-Glutamate + Orthophosphate + ADP <=> L-Glutamyl-tRNA(Gln) + L-Glutamine + ATP + H2O (R03905, EC 6.3.5.7). Catalysed by aspartyl-tRNA(Asn)/glutamyl-tRNA(Gln) amidotransferase subunit A: gatA (TPSea814_001020); aspartyl-tRNA(Asn)/glutamyl-tRNA(Gln) amidotransferase subunit B: gatB (TPSea814_001021); aspartyl-tRNA(Asn)/glutamyl-tRNA(Gln) amidotransferase subunit C: TPSea814_001019.
- 3'-CMP <=> Cytidine. 3'-CMP + H2O <=> Cytidine + Orthophosphate (R02370, EC 3.1.3.6). Catalysed by 5'/3'-nucleotidase: TPSea814_000419.
- Guanosine 3'-phosphate <=> Guanosine. Guanosine 3'-phosphate + H2O <=> Guanosine + Orthophosphate (R02148, EC 3.1.3.6). Catalysed by 5'/3'-nucleotidase: TPSea814_000419.

Other genes on the map
- TPSea814_000426: V-type ATP synthase subunit A [K02117; EC 7.1.2.2, 7.2.2.1]
- TPSea814_000529: V-type ATP synthase subunit A [K02117; EC 7.1.2.2, 7.2.2.1]
- TPSea814_000429: V-type ATP synthase subunit I [K02123]
- TPSea814_000430: V-type ATP synthase subunit K [K02124]
- TPSea814_000531a: hypothetical protein [K02124]
- TPSea814_000760: penicillin-binding protein [K03587; EC 3.4.16.4]
- TPSea814_000705: penicillin-binding protein [K05366; EC 2.4.99.28, 3.4.16.4]
- TPSea814_000800: serine-type D-Ala-D-Ala carboxypeptidase [K07258; EC 3.4.16.4]
- TPSea814_000221: serine-type D-Ala-D-Ala carboxypeptidase [K07260; EC 3.4.17.14]

Modules complete in this genome
- Pyrimidine ribonucleotide biosynthesis, UMP => UDP/UTP,CDP/CTP (M00052)
- Deoxyribonucleotide biosynthesis, ADP/GDP/CDP/UDP => dATP/dGTP/dCTP/dUTP (M00053)
- beta-Oxidation, acyl-CoA synthesis (M00086)
- PRPP biosynthesis, ribose-5P => PRPP (M00005)
- Pentose phosphate pathway, oxidative phase, glucose-6P => ribulose-5P (M00006)
- Proline biosynthesis, glutamate => proline (M00015)
- Phosphate acetyltransferase-acetate kinase pathway, acetyl-CoA => acetate (M00579)
- Pyruvate oxidation, pyruvate => acetyl-CoA (M00307)
- Pyrimidine deoxyribonucleotide biosynthesis, UDP => dTTP (M00938)
